Porphyrin and chlorophyll metabolism in an organism or community that the file does not name
Subsystem of 1496.5998.PATRIC.KEGGprot.bhi (csbl/cdifficile_diet_interactions), a genome-scale metabolic model of an organism or community that the file does not name. It holds 39 reactions and 45 genes.
The model file names no subsystems; reactions are grouped by the subsystem or pathway that their identifiers have in BiGG, VMH, KEGG or MetaCyc, so a group may be only a fragment of its pathway.
The model names genes by KEGG entries, such as hcv:FTV88_2344. These are probably homologs, not this organism's own genes.

1. Ferroxidase, Iron Ii:Oxygen Oxidoreductase (rxn31826_c), EC 1.16.3.1
   4 Fe2+ + O2 + 4 H+ <=> 4 fe3 + 2 H2O  (cytosol)
   Genes: hcv:FTV88_2344 or saci:Sinac_7157 or tep:TepRe1_0133 or cdf:CD630_28650

2. S-Adenosyl-L-methionine:precorrin-3B C17-methyltransferase (rxn03513_c), EC 2.1.1.131
   Precorrin 3B + S-Adenosyl-L-methionine <=> Precorrin 4 + S-Adenosyl-homocysteine + 2 H+  (cytosol)
   Genes: fgo:C4N16_00305 or cdc:CD196_3200

3. Uroporphyrinogen Methyltransferase (rxn35413_c), EC 2.1.1.107
   2 S-Adenosyl-L-methionine + UroporphyrinogenIII <=> Precorrin 2 + 2 S-Adenosyl-homocysteine + H+  (cytosol)
   Genes: cdf:CD630_34200

4. precorrin-3B C17-methyltransferase (rxn04047_c), EC 2.1.1.131
   Cobalt-precorrin 3 + S-Adenosyl-L-methionine <=> Cobalt-precorrin 4 + S-Adenosyl-homocysteine + H+  (cytosol)
   Genes: fgo:C4N16_00305 or cdc:CD196_3200

5. S-Adenosyl-L-Methionine:Cobalt-Precorrin-5B (C1)-Methyltransferase (rxn07587_c), EC 2.1.1.195
   S-Adenosyl-L-methionine + Cobalt-precorrin 5B <=> Cobalt-precorrin 6 + S-Adenosyl-homocysteine + H+  (cytosol)
   Genes: cdf:CD630_34290 or shi:Shel_21220 or pth:PTH_0951 or fpa:FPR_29210 or fpr:FP2_02770

6. S-adenosyl-L-methionine:precorrin-4 C11 methyltransferase (rxn03514_c), EC 2.1.1.133
   S-Adenosyl-L-methionine + Precorrin 4 <=> Precorrin 5 + S-Adenosyl-homocysteine + H+  (cytosol)
   Genes: cdf:CD630_34260

7. Precorrin-4 C11-Methyltransferase (rxn30072_c), EC 2.1.1.133
   S-Adenosyl-L-methionine + Cobalt-precorrin 4 <=> S-Adenosyl-homocysteine + Cobalt-precorrin 5  (cytosol)
   Genes: cdf:CD630_34260

8. Cobalt-Precorrin5A Hydrolase (rxn30256_c), EC 3.7.1.12
   Cobalt-precorrin 5 + H2O <=> Cobalt-precorrin 5B + H+ + Acetaldehyde  (cytosol)
   Genes: cdf:CD630_34250

9. precorrin-6A reductase (rxn04050_c), EC 1.3.1.54
   NADPH + 2 H+ + Cobalt-precorrin 6 <=> Cobalt-precorrin 6B + NADP  (cytosol)
   Genes: cdf:CD630_34230

10. S-Adenosyl-L-methionine:uroporphyrin-III C-methyltransferase (rxn02774_c), EC 1.3.1.76
   NAD + Precorrin 2 <=> NADH + 2 H+ + Sirohydrochlorin  (cytosol)
   Genes: cdc:CD196_3194

11. Sirohydrochlorin Ferrochelatase (rxn28987_c), EC 4.99.1.4
   Sirohydrochlorin + Fe2+ <=> Siroheme + 2 H+  (cytosol)
   Genes: cdc:CD196_3194

12. Anaerobic Cobalt Chelatase (rxn37661_c), EC 4.99.1.3
   Co2+ + Sirohydrochlorin <=> Cobalt-precorrin 2 + 2 H+  (cytosol)
   Genes: cdf:CD630_34220 or kal:KALB_1452

13. threonine-phosphate synthase (rxn10609_c), EC 2.7.1.-, 2.7.1.177
   ATP + L-Threonine <=> ADP + H+ + L-Threonine phosphate  (cytosol)
   Genes: cdf:CD630_34310

14. L-threonine-O-3-phosphate carboxy-lyase (rxn04385_c), EC 4.1.1.81
   L-Threonine phosphate + H+ => CO2 + (R)-1-Aminopropan-2-yl phosphate  (cytosol)
   Genes: cdc:CD196_2533 or cdf:CD630_34320

15. Adenosylcobinamide-Phosphate Synthase (rxn24142_c), EC 6.3.1.10
   (R)-1-Aminopropan-2-yl phosphate + Adenosylcobyric acid + ATP <=> Adenosyl cobinamide phosphate + ADP + Phosphate + H+  (cytosol)
   Genes: thv:ADU37_CDS17790 or cdc:CD196_3209

16. rxn04413 (rxn04413_c), EC 2.7.1.156
   GTP + Adenosyl cobinamide <=> GDP + H+ + Adenosyl cobinamide phosphate  (cytosol)
   Genes: cdf:CD630_34380

17. Adenosyl cobinamide phosphate guanyltransferase (rxn03537_c), EC 2.7.7.62
   GTP + Adenosyl cobinamide phosphate <=> Adenosylcobinamide-GDP + PPi  (cytosol)
   Genes: cdf:CD630_34380

18. Cobs (rxn19322_c), EC 2.7.8.26
   alpha-Ribazole + Adenosylcobinamide-GDP <=> H+ + GMP + Calomide  (cytosol)
   Genes: cdf:CD630_34370

19. Atp:Cob(I)Alamin Co-Beta-Adenosyltransferase (rxn08194_c), EC 2.5.1.17
   Cbl + ATP <=> Calomide + Triphosphate  (cytosol)
   Genes: cdf:CD630_19190

20. Adenosyl cobinamide kinase (rxn03536_c), EC 2.7.1.156
   Adenosyl cobinamide + ATP <=> Adenosyl cobinamide phosphate + ADP + H+  (cytosol)
   Genes: cdf:CD630_34380

21. precorrin-8X methylmutase (rxn04052_c), EC 5.4.1.2, 5.4.99.60
   Cobalt-precorrin 8 <=> H+ + Cobyrinate  (cytosol)
   Genes: cdf:CD630_34300

22. Cobyrinate:L-Glutamine Amido-Ligase (Adp-Forming) (rxn06979_c), EC 6.3.5.11
   Cobyrinate + 2 H2O + 2 ATP + 2 L-Glutamine <=> Cob(II)yrinate diamide + 2 ADP + 2 Phosphate + 2 L-Glutamate + 2 H+  (cytosol)
   Genes: cdf:CD630_34340

23. rxn06887 (rxn06887_c), EC 6.3.5.9
   Hydrogenobyrinate + 2 H2O + 2 ATP + 2 L-Glutamine <=> Hydrogenobyrinate diamide + 2 ADP + 2 Phosphate + 2 L-Glutamate + 2 H+  (cytosol)
   Genes: cdf:CD630_34340

24. adenosylcobyric acid synthase (glutamine-hydrolysing) (rxn03540_c), EC 6.3.5.10
   Adenosyl cobyrinate diamide + 4 H2O + 4 ATP + 4 L-Glutamine <=> Adenosylcobyric acid + 4 ADP + 4 Phosphate + 4 L-Glutamate + 4 H+  (cytosol)
   Genes: cdf:CD630_34350

25. adenosylcobyric acid:(R)-1-aminopropan-2-ol ligase (ADP-forming) (rxn05054_c), EC 6.3.1.10
   1-Aminopropan-2-ol + ATP + Adenosylcobyric acid <=> Adenosyl cobinamide + ADP + Phosphate + H+  (cytosol)
   Genes: thv:ADU37_CDS17790 or cdc:CD196_3209

26. Hydrogenobyrinic-Acid-A,C-Diamide:Cobalt Cobalt-Ligase (Adp-Forming) (rxn10476_c), EC 6.6.1.2
   H2O + ATP + Co2+ + Hydrogenobyrinate diamide <=> ADP + Phosphate + 5 H+ + Cob(II)yrinate diamide  (cytosol)
   Genes: ruk:A4V00_03225

27. Precorrin 8X 11,12-methylmutase (rxn03512_c), EC 5.4.1.2, 5.4.99.61
   Precorrin 8 + 3 H+ <=> Hydrogenobyrinate  (cytosol)
   Genes: cdf:CD630_34300

28. RXN-10642 (rxn35415_c), EC 4.1.1.37
   UroporphyrinogenI + 4 H+ => CoproporphyrinogenI + 4 CO2  (cytosol)
   Genes: cdc:CD196_1655

29. precorrin-6Y:NADP+ oxidoreductase (rxn03492_c), EC 1.3.1.54
   Precorrin 6B + NADP <=> Precorrin 6A + NADPH + H+  (cytosol)
   Genes: cdf:CD630_34230

30. CobT (rxn38087_c), EC 2.4.2.21
   Dimethylbenzimidazole + Nicotinate ribonucleotide <=> H+ + Niacin + alpha-Ribazole 5'-phosphate  (cytosol)
   Genes: cdf:CD630_34390

31. alpha-ribazole 5-phosphate phosphatase (rxn03150_c), EC 3.1.3.73
   alpha-Ribazole 5'-phosphate + H2O => alpha-Ribazole + Phosphate  (cytosol)
   Genes: thep:DYI95_010310 or cdc:CD196_3212

32. (S)-4-Amino-5-oxopentanoate 4,5-aminomutase (rxn38136_c), EC 5.4.3.8
   L-Glutamate1-semialdehyde <=> 5-Aminolevulinate  (cytosol)
   Genes: ncn:BZZ01_15460

33. 5-Aminolevulinate hydro-lyase(adding 5-aminolevulinate and (rxn28081_c), EC 4.2.1.24
   2 5-Aminolevulinate => 2 H2O + H+ + Porphobilinogen  (cytosol)
   Genes: cdf:CD630_34190

34. (4-[2-carboxyethyl]-3-[carboxymethyl]pyrrol-2-yl)methyltransferase (hydrolysing) (rxn30743_c), EC 2.5.1.61, 4.3.1.8
   4 Porphobilinogen + H2O => 4 NH3 + Hydroxymethylbilane  (cytosol)
   Genes: cdc:CD196_3197

35. Hydroxymethylbilane hydro-lyase(cyclizing) (rxn31104_c), EC 4.2.1.75
   Hydroxymethylbilane <=> UroporphyrinogenIII + H2O  (cytosol)
   Genes: cdf:CD630_34200 or ial:IALB_0540

36. Uroporphyrinogen Iii Decarboxylase (rxn27432_c), EC 4.1.1.37
   4 H+ + UroporphyrinogenIII => 4 CO2 + CoproporphyrinogenIII  (cytosol)
   Genes: cdc:CD196_1655

37. Coproporphyrinogen-Iii:S-Adenosyl-L-Methionine Oxidoreductase(Decarboxylating) (rxn32318_c), EC 1.3.98.3, 1.3.99.22
   CoproporphyrinogenIII + 2 S-Adenosyl-L-methionine <=> ProtoporphyrinogenIX + 2 5'-Deoxyadenosine + 2 CO2 + 2 L-Methionine  (cytosol)
   Genes: dca:Desca_0473 or grl:LPB144_08830 or hcv:FTV88_0524 or roc:HF520_03170

38. protoporphyrinogen IX:menaquinone oxidoreductase (rxn16331_c), EC 1.3.5.3
   ProtoporphyrinogenIX + 3 mql7 <=> Protoporphyrin + 3 Menaquinol  (cytosol)
   Genes: cdf:CD630_16790 or mhaz:BHR79_08075

39. Magnesium-protoporphyrin IX chelatase (rxn38539_c), EC 6.6.1.1
   Mg + Protoporphyrin + H2O + ATP <=> Mg-protoporphyrin IX + ADP + Phosphate + 3 H+  (cytosol)
   Genes: cyb:CYB_0714

Genes: hcv:FTV88_2344, saci:Sinac_7157, tep:TepRe1_0133, cdf:CD630_28650, cdf:CD630_34200, ial:IALB_0540, thv:ADU37_CDS17790, cdc:CD196_3209, dca:Desca_0473, grl:LPB144_08830, hcv:FTV88_0524, roc:HF520_03170, cdc:CD196_2533, cdf:CD630_34320, fgo:C4N16_00305, cdc:CD196_3200, cdf:CD630_34250, cdc:CD196_3197, cyb:CYB_0714, cdf:CD630_34310, cdf:CD630_34190, cdf:CD630_34340, cdf:CD630_34380, cdf:CD630_34300, cdf:CD630_19190, cdf:CD630_34290, shi:Shel_21220, pth:PTH_0951, fpa:FPR_29210, fpr:FP2_02770, cdc:CD196_3194, cdf:CD630_34260, cdf:CD630_34220, kal:KALB_1452, thep:DYI95_010310, cdc:CD196_3212, cdc:CD196_1655, cdf:CD630_34230, cdf:CD630_34350, ruk:A4V00_03225, cdf:CD630_34390, ncn:BZZ01_15460, cdf:CD630_16790, mhaz:BHR79_08075, cdf:CD630_34370